AGORA2 Lachnoclostridium nov ERR2230065: Unassigned
Organism: Lachnoclostridium nov ERR2230065
4 reactions and 4 genes.
Reactions are grouped by the subsystem they have in other AGORA2 strains.

1. Oxaloacetate Decarboxylase (OAADC), EC 1.1.1.38, 1.1.1.40, 4.1.1.-, 4.1.1.3
   H+ + Oxaloacetate -> CO2 + Pyruvate  (cytoplasm)
   Genes: ERR2230065.contigs.RAST.CDS.2317 or ERR2230065.contigs.RAST.CDS.2318
   KEGG R00219; MetaNetX MNXR102097

2. ATP:(R)-Glycerate 3-Phosphotransferase Ec:2.7.1.31 (r0339)
   ATP + D-glycerate -> 3-Phospho-D-glycerate + ADP + H+  (cytoplasm)
   Genes: ERR2230065.contigs.RAST.CDS.1296
   MetaNetX MNXR2756

3. Isocitrate:NADP+ Oxidoreductase (Decarboxylating) Ec:1.1.1.42 (r0422)
   Isocitrate + NADP+ <-> oxalatosuccinate(3-) + H+ + NADPH  (cytoplasm)
   Genes: ERR2230065.contigs.RAST.CDS.2429
   KEGG R01899; MetaNetX MNXR105340

4. Oxalosuccinate:NADP+ Oxidoreductase (Decarboxylating) Ec:1.1.1.42 (r0082)
   oxalatosuccinate(3-) + H+ -> 2-Oxoglutarate + CO2  (cytoplasm)
   Genes: ERR2230065.contigs.RAST.CDS.2429
   KEGG R00268; MetaNetX MNXR105305